A KEGG organism pathway
Organism: Shewanella psychropiezotolerans (Prokaryotes > Bacteria > other Gammaproteobacteria > Shewanella)
Projected from a reference pathway through KEGG orthologs, so not all of it need apply to this organism.
Only part of this genome's gene assignments is listed here. (part 2 of 3)

Reaction sequence 14 (genes listed for only part of it):
4. 5-(5-Phospho-D-ribosylaminoformimino)-1-(5-phosphoribosyl)-imidazole-4-carboxamide <=> N-(5'-Phospho-D-1'-ribulosylformimino)-5-amino-1-(5''-phospho-D-ribosyl)-4-imidazolecarboxamide (R04640, EC 5.3.1.16). Catalysed by phosphoribosylformimino-5-aminoimidazole carboxamide ribotide isomerase: hisA (FM037_16215); phosphoribosyl isomerase A: FM037_18265.
5. N-(5'-Phospho-D-1'-ribulosylformimino)-5-amino-1-(5''-phospho-D-ribosyl)-4-imidazolecarboxamide <=> D-erythro-1-(Imidazol-4-yl)glycerol 3-phosphate. N-(5'-Phospho-D-1'-ribulosylformimino)-5-amino-1-(5''-phospho-D-ribosyl)-4-imidazolecarboxamide + L-Glutamine <=> D-erythro-1-(Imidazol-4-yl)glycerol 3-phosphate + 1-(5'-Phosphoribosyl)-5-amino-4-imidazolecarboxamide + L-Glutamate (R04558, EC 4.3.2.10). Catalysed by imidazole glycerol-phosphate synthase subunit HisF: hisF (FM037_16220); imidazole glycerol-phosphate synthase subunit HisH: hisH (FM037_16210).
6. D-erythro-1-(Imidazol-4-yl)glycerol 3-phosphate <=> 3-(Imidazol-4-yl)-2-oxopropyl phosphate. Reaction R03457.
7. 3-(Imidazol-4-yl)-2-oxopropyl phosphate <=> L-Histidinol phosphate. L-Histidinol phosphate + 2-Oxoglutarate <=> 3-(Imidazol-4-yl)-2-oxopropyl phosphate + L-Glutamate (R03243, EC 2.6.1.9). Catalysed by histidinol-phosphate aminotransferase: FM037_16200.
8. L-Histidinol phosphate <=> L-Histidinol. Reaction R03013.
9. L-Histidinol <=> L-Histidinal. L-Histidinol + NAD+ <=> L-Histidinal + NADH + H+ (R03012, EC 1.1.1.23). Catalysed by histidinol dehydrogenase: hisD (FM037_16195).
10. L-Histidinal <=> L-Histidine. L-Histidinal + H2O + NAD+ <=> L-Histidine + NADH + H+ (R01163, EC 1.1.1.23). Catalysed by histidinol dehydrogenase: hisD.

Reaction sequence 15 (genes listed for only part of it):
1. D-Ribulose 1,5-bisphosphate <=> 2-Phosphoglycolate + 3-Phospho-D-glycerate. Reaction R03140.
2. 2-Phosphoglycolate <=> Glycolate. 2-Phosphoglycolate + H2O <=> Glycolate + Orthophosphate (R01334, EC 3.1.3.18). Catalysed by phosphoglycolate phosphatase: FM037_01615, FM037_16770.
3. Glycolate + Oxygen <=> Glyoxylate + Hydrogen peroxide. Reaction R00475.
4. Hydrogen peroxide <=> Oxygen. 2 Hydrogen peroxide <=> Oxygen + 2 H2O (R00009, EC 1.11.1.6). Catalysed by catalase: FM037_01400, FM037_04095, FM037_18280.
5. From the product of step 3: Glyoxylate + L-Glutamate <=> 2-Oxoglutarate + Glycine. Glycine + 2-Oxoglutarate <=> Glyoxylate + L-Glutamate (R00372, EC 2.6.1.44). Catalysed by alanine-glyoxylate transaminase / serine-glyoxylate transaminase / serine-pyruvate transaminase: FM037_15075, FM037_25310.
- Alternative to step 5: Glyoxylate => Glycine. L-Alanine + Glyoxylate <=> Pyruvate + Glycine (R00369, EC 2.6.1.44). Catalysed by alanine-glyoxylate transaminase / serine-glyoxylate transaminase / serine-pyruvate transaminase: FM037_15075, FM037_25310.
6. Glycine <=> L-Serine. 5,10-Methylenetetrahydrofolate + Glycine + H2O <=> Tetrahydrofolate + L-Serine (R00945, EC 2.1.2.1). Catalysed by glycine hydroxymethyltransferase: FM037_07430, FM037_12660, FM037_12690.
7. L-Serine + Glyoxylate <=> Hydroxypyruvate + Glycine (R00588, EC 2.6.1.45). Catalysed by alanine-glyoxylate transaminase / serine-glyoxylate transaminase / serine-pyruvate transaminase: FM037_15075, FM037_25310.
8. Hydroxypyruvate <=> D-Glycerate. D-Glycerate + NAD+ <=> Hydroxypyruvate + NADH + H+ (R01388, EC 1.1.1.29). Catalysed by glycerate dehydrogenase: FM037_22930.
9. D-Glycerate <=> 3-Phospho-D-glycerate. Reaction R01514.
10. From the product of step 7: Glycine <=> Ammonia. Glycine + Tetrahydrofolate + NAD+ <=> 5,10-Methylenetetrahydrofolate + Ammonia + CO2 + NADH + H+ (R01221, EC 1.4.1.27). Catalysed by glycine cleavage system P protein (glycine dehydrogenase): gcvP (FM037_12670), gcvP (FM037_23150); dihydrolipoyl dehydrogenase: lpdA (FM037_01750); glycine cleavage system T protein (aminomethyltransferase): gcvT (FM037_12640), gcvT (FM037_23160); glycine cleavage system H protein: gcvH (FM037_12665), gcvH (FM037_23155).

Reaction sequence 16 (genes listed for only part of it):
1. L-Glutamyl-tRNA(Glu) <=> (S)-4-Amino-5-oxopentanoate. Reaction R04109 (hemA), as in step 2 of reaction sequence 1.
2. (S)-4-Amino-5-oxopentanoate <=> 5-Aminolevulinate. Reaction R02272 (hemL, FM037_22590), as in step 3 of reaction sequence 1.
3. 5-Aminolevulinate <=> Porphobilinogen. Reaction R00036 (hemB), as in step 4 of reaction sequence 1.
4. Porphobilinogen <=> Hydroxymethylbilane. Reaction R00084 (hemC), as in step 5 of reaction sequence 1.
5. Hydroxymethylbilane <=> Uroporphyrinogen III. Reaction R03165 (FM037_25060), as in step 6 of reaction sequence 1.
6. Uroporphyrinogen III <=> Precorrin 2. 2 S-Adenosyl-L-methionine + Uroporphyrinogen III <=> 2 S-Adenosyl-L-homocysteine + Precorrin 2 (R03194, EC 2.1.1.107). Catalysed by uroporphyrin-III C-methyltransferase: cobA (FM037_04365), cobA (FM037_17615); uroporphyrin-III C-methyltransferase: FM037_25065.
7. Precorrin 2 <=> Sirohydrochlorin. Precorrin 2 + NAD+ <=> Sirohydrochlorin + NADH + H+ (R03947, EC 1.3.1.76). Catalysed by precorrin-2 dehydrogenase: FM037_10540.
8. Sirohydrochlorin <=> Siroheme. Reaction R02864.

Reaction sequence 17 (genes listed for only part of it):
1. Phosphoenolpyruvate + D-Erythrose 4-phosphate <=> 2-Dehydro-3-deoxy-D-arabino-heptonate 7-phosphate. Phosphoenolpyruvate + D-Erythrose 4-phosphate + H2O <=> 2-Dehydro-3-deoxy-D-arabino-heptonate 7-phosphate + Orthophosphate (R01826, EC 2.5.1.54). Catalysed by 3-deoxy-7-phosphoheptulonate synthase: FM037_11955, FM037_21565.
2. 2-Dehydro-3-deoxy-D-arabino-heptonate 7-phosphate <=> 3-Dehydroquinate. Reaction R03083.
3. 3-Dehydroquinate <=> 3-Dehydroshikimate. 3-Dehydroquinate <=> 3-Dehydroshikimate + H2O (R03084, EC 4.2.1.10). Catalysed by 3-dehydroquinate dehydratase II: aroQ (FM037_24740).
4. 3-Dehydroshikimate <=> Shikimate. Shikimate + NADP+ <=> 3-Dehydroshikimate + NADPH + H+ (R02413, EC 1.1.1.25). Catalysed by shikimate dehydrogenase: aroE (FM037_00225).
5. Shikimate <=> Shikimate 3-phosphate. ATP + Shikimate <=> ADP + Shikimate 3-phosphate (R02412, EC 2.7.1.71). Catalysed by shikimate kinase: aroK (FM037_01580).
6. Shikimate 3-phosphate <=> 5-O-(1-Carboxyvinyl)-3-phosphoshikimate. Phosphoenolpyruvate + Shikimate 3-phosphate <=> Orthophosphate + 5-O-(1-Carboxyvinyl)-3-phosphoshikimate (R03460, EC 2.5.1.19). Catalysed by 3-phosphoshikimate 1-carboxyvinyltransferase: aroA (FM037_13730).
7. 5-O-(1-Carboxyvinyl)-3-phosphoshikimate <=> Chorismate. Reaction R01714.

Reaction sequence 18:
1. L-Valine <=> 3-Methyl-2-oxobutanoic acid. Reaction R01214 (FM037_25325, FM037_25900), as in step 5 of reaction sequence 2.
2. 3-Methyl-2-oxobutanoic acid <=> 2-Dehydropantoate. 5,10-Methylenetetrahydrofolate + 3-Methyl-2-oxobutanoic acid + H2O <=> Tetrahydrofolate + 2-Dehydropantoate (R01226, EC 2.1.2.11). Catalysed by 3-methyl-2-oxobutanoate hydroxymethyltransferase: panB (FM037_23740).
3. 2-Dehydropantoate <=> (R)-Pantoate. (R)-Pantoate + NADP+ <=> 2-Dehydropantoate + NADPH + H+ (R02472, EC 1.1.1.169). Catalysed by 2-dehydropantoate 2-reductase: FM037_06470, FM037_13965.
4. New starting compound: L-Aspartate <=> beta-Alanine. L-Aspartate <=> beta-Alanine + CO2 (R00489, EC 4.1.1.11). Catalysed by aspartate 1-decarboxylase: panP (FM037_19225).
5. (R)-Pantoate + beta-Alanine <=> Pantothenate. ATP + (R)-Pantoate + beta-Alanine <=> AMP + Diphosphate + Pantothenate (R02473, EC 6.3.2.1). Catalysed by pantoate--beta-alanine ligase: FM037_23745.

Reaction sequence 19 (genes listed for only part of it):
1. Ammonia <=> L-Glutamine. ATP + L-Glutamate + Ammonia <=> ADP + Orthophosphate + L-Glutamine (R00253, EC 6.3.1.2). Catalysed by glutamine synthetase: FM037_16110, FM037_26605.
2. L-Glutamine <=> Carbamoyl phosphate. 2 ATP + L-Glutamine + HCO3- + H2O <=> 2 ADP + Orthophosphate + L-Glutamate + Carbamoyl phosphate (R00575, EC 6.3.5.5). Catalysed by carbamoyl-phosphate synthase large subunit: carB (FM037_06745); carbamoyl-phosphate synthase small subunit: carA (FM037_06740).
3. Carbamoyl phosphate <=> L-Citrulline. Carbamoyl phosphate + L-Ornithine <=> Orthophosphate + L-Citrulline (R01398, EC 2.1.3.3). Catalysed by ornithine carbamoyltransferase: FM037_01535.
4. L-Citrulline <=> N-(L-Arginino)succinate. Reaction R01954.
5. N-(L-Arginino)succinate <=> L-Arginine. N-(L-Arginino)succinate <=> Fumarate + L-Arginine (R01086, EC 4.3.2.1). Catalysed by argininosuccinate lyase: argH (FM037_01545).
6. L-Arginine <=> CO2 + Ammonia. Reaction R13308.

Reaction sequence 20 (genes listed for only part of it):
1. D-Glucose 1-phosphate <=> dTDP-glucose. dTTP + D-Glucose 1-phosphate <=> Diphosphate + dTDP-glucose (R02328, EC 2.7.7.24). Catalysed by glucose-1-phosphate thymidylyltransferase: rfbA (FM037_09540), rfbA (FM037_10095).
2. dTDP-glucose <=> dTDP-4-oxo-6-deoxy-D-glucose. dTDP-glucose <=> dTDP-4-oxo-6-deoxy-D-glucose + H2O (R06513, EC 4.2.1.46). Catalysed by dTDP-glucose 4,6-dehydratase: rfbB (FM037_00560), rfbB (FM037_09535).
3. dTDP-4-oxo-6-deoxy-D-glucose <=> dTDP-4-dehydro-beta-L-rhamnose. Reaction R06514.
4. dTDP-4-dehydro-beta-L-rhamnose <=> dTDP-L-rhamnose. dTDP-L-rhamnose + NADP+ <=> dTDP-4-dehydro-beta-L-rhamnose + NADPH + H+ (R02777, EC 1.1.1.133). Catalysed by dTDP-4-dehydrorhamnose reductase: rfbD (FM037_00555).

Reaction sequence 21 (genes listed for only part of it):
1. Chorismate <=> Prephenate (R01715, EC 5.4.99.5). Catalysed by chorismate mutase / prephenate dehydrogenase: tyrA (FM037_21560).
2. Prephenate <=> Phenylpyruvate. Reaction R01373.
3. Phenylpyruvate <=> L-Phenylalanine. L-Phenylalanine + 2-Oxoglutarate <=> Phenylpyruvate + L-Glutamate (R00694, EC 2.6.1.1, 2.6.1.57, 2.6.1.9). Catalysed by aspartate aminotransferase: FM037_13725; histidinol-phosphate aminotransferase: FM037_16200; aromatic-amino-acid transaminase: FM037_14245.

Reaction sequence 22 (genes listed for only part of it):
1. Dimethylallyl diphosphate + Isopentenyl diphosphate <=> Geranyl diphosphate. Dimethylallyl diphosphate + Isopentenyl diphosphate <=> Diphosphate + Geranyl diphosphate (R01658, EC 2.5.1.1). Catalysed by farnesyl diphosphate synthase: ispA (FM037_20715).
2. Geranyl diphosphate + Isopentenyl diphosphate <=> trans,trans-Farnesyl diphosphate. Geranyl diphosphate + Isopentenyl diphosphate <=> Diphosphate + trans,trans-Farnesyl diphosphate (R02003, EC 2.5.1.10). Catalysed by farnesyl diphosphate synthase: ispA.
3. trans,trans-Farnesyl diphosphate + Isopentenyl diphosphate <=> Geranylgeranyl diphosphate. Reaction R02061.

Further reactions:
- 3-Oxo-OPC8-CoA <=> OPC6-CoA. OPC6-CoA + Acetyl-CoA <=> CoA + 3-Oxo-OPC8-CoA (R07891, EC 2.3.1.16). Catalysed by acetyl-CoA acyltransferase: fadA (FM037_00110), fadI (FM037_18600).
- 3-Oxo-OPC6-CoA <=> OPC4-CoA. OPC4-CoA + Acetyl-CoA <=> CoA + 3-Oxo-OPC6-CoA (R07895, EC 2.3.1.16). Catalysed by acetyl-CoA acyltransferase: fadA, fadI.
- 3-Oxo-OPC4-CoA <=> (+)-7-Isojasmonic acid CoA. (+)-7-Isojasmonic acid CoA + Acetyl-CoA <=> CoA + 3-Oxo-OPC4-CoA (R07899, EC 2.3.1.16). Catalysed by acetyl-CoA acyltransferase: fadA, fadI.
- Acetyl-CoA <=> Acetoacetyl-CoA. 2 Acetyl-CoA <=> CoA + Acetoacetyl-CoA (R00238, EC 2.3.1.16, 2.3.1.9). Catalysed by acetyl-CoA C-acetyltransferase: FM037_19765; acetyl-CoA acyltransferase: fadA, fadI.
- trans-Anhydromevalonate 5-phosphate <=> Isopentenyl phosphate. trans-Anhydromevalonate 5-phosphate <=> Isopentenyl phosphate + CO2 (R12895, EC 4.1.1.126). Catalysed by flavin prenyltransferase: FM037_23775.
- (5S,6S)-6-Amino-5-hydroxycyclohexa-1,3-diene-1-carboxylate <=> (1R,6S)-6-Amino-5-oxocyclohex-2-ene-1-carboxylate (R09707, EC 5.3.3.17). Catalysed by trans-2,3-dihydro-3-hydroxyanthranilate isomerase: FM037_17110.
- D-Mannose 6-phosphate <=> D-Mannose 1-phosphate (R01818, EC 5.4.2.8). Catalysed by phosphomannomutase: FM037_26085.
- D-Mannose 1-phosphate <=> GDP-mannose. GTP + D-Mannose 1-phosphate <=> Diphosphate + GDP-mannose (R00885, EC 2.7.7.13). Catalysed by mannose-1-phosphate guanylyltransferase: FM037_09945, FM037_26080.
- Indoleglycerol phosphate <=> Indole. Indoleglycerol phosphate <=> Indole + D-Glyceraldehyde 3-phosphate (R02340, EC 4.2.1.20). Catalysed by tryptophan synthase alpha chain: trpA; tryptophan synthase beta chain: trpB.
- L-Methionine <=> S-Adenosyl-L-methionine. Orthophosphate + Diphosphate + S-Adenosyl-L-methionine <=> ATP + L-Methionine + H2O (R00177, EC 2.5.1.6). Catalysed by S-adenosylmethionine synthetase: FM037_05320, FM037_24455.
- O-Phospho-L-serine <=> N-[(2S)-2-Amino-2-carboxyethyl]-L-glutamate. O-Phospho-L-serine + L-Glutamate <=> N-[(2S)-2-Amino-2-carboxyethyl]-L-glutamate + Orthophosphate (R11705, EC 2.5.1.140). Catalysed by N-(2-amino-2-carboxyethyl)-L-glutamate synthase: sbnA (FM037_04795).
- D-Glucose 1-phosphate <=> ADP-glucose. ATP + D-Glucose 1-phosphate <=> Diphosphate + ADP-glucose (R00948, EC 2.7.7.27). Catalysed by glucose-1-phosphate adenylyltransferase: glgC (FM037_21020).
- Starch <=> Maltodextrin. Starch + n H2O <=> (n+1) Maltodextrin (R11261, EC 3.2.1.68). Catalysed by isoamylase: glgX (FM037_21030).
- L-Tryptophan <=> 7-Chloro-L-tryptophan. L-Tryptophan + FADH2 + Cl- + Oxygen + H+ <=> 7-Chloro-L-tryptophan + FAD + 2 H2O (R09570, EC 1.14.19.9). Catalysed by tryptophan 7-halogenase: FM037_21320.
- Prephenate <=> L-Arogenate. Oxaloacetate + L-Arogenate <=> L-Aspartate + Prephenate (R01731, EC 2.6.1.57). Catalysed by aromatic-amino-acid transaminase: FM037_14245.
- L-Glutamate + L-Cysteine => gamma-L-Glutamyl-L-cysteine. ATP + L-Glutamate + L-Cysteine <=> ADP + Orthophosphate + gamma-L-Glutamyl-L-cysteine (R00894, EC 6.3.2.2). Catalysed by glutamate---cysteine ligase: FM037_07700.
- trans,trans-Farnesyl diphosphate <=> di-trans,poly-cis-Undecaprenyl diphosphate. trans,trans-Farnesyl diphosphate + 8 Isopentenyl diphosphate <=> di-trans,poly-cis-Undecaprenyl diphosphate + 8 Diphosphate (R06447, EC 2.5.1.31). Catalysed by undecaprenyl diphosphate synthase: uppS (FM037_20160).
- trans,trans-Farnesyl diphosphate <=> all-trans-Octaprenyl diphosphate. trans,trans-Farnesyl diphosphate + 5 Isopentenyl diphosphate <=> all-trans-Octaprenyl diphosphate + 5 Diphosphate (R09248, EC 2.5.1.90). Catalysed by octaprenyl-diphosphate synthase: ispB (FM037_23025).
- Acetyl-CoA <=> Malonyl-CoA. ATP + Acetyl-CoA + HCO3- <=> ADP + Orthophosphate + Malonyl-CoA (R00742, EC 6.4.1.2). Catalysed by acetyl-CoA carboxylase, biotin carboxylase subunit: accC (FM037_24750).
- Acetate <=> Acetyl-CoA. ATP + Acetate + CoA <=> AMP + Diphosphate + Acetyl-CoA (R00235, EC 6.2.1.1). Catalysed by acetyl-CoA synthetase: acs (FM037_11915).
- Propanoyl-CoA + Acetyl-CoA <=> 2-Methylacetoacetyl-CoA. Propanoyl-CoA + Acetyl-CoA <=> CoA + 2-Methylacetoacetyl-CoA (R00927, EC 2.3.1.16). Catalysed by acetyl-CoA acyltransferase: fadA, fadI.
- Acetaldehyde <=> Acetate. Acetaldehyde + NADP+ + H2O <=> Acetate + NADPH + H+ (R00711, EC 1.2.1.-). Catalysed by aldehyde dehydrogenase: FM037_01390.
- Malonyl-CoA <=> Dodecanoyl-[acyl-carrier protein]. Malonyl-CoA + Acetyl-CoA <=> Dodecanoyl-[acyl-carrier protein] (R11671). Catalysed by 3-oxoacyl-[acyl-carrier protein] reductase: FM037_09505, fabG (FM037_16730), FM037_19735, fabG (FM037_26535).
- L-Aspartate <=> Oxaloacetate. L-Aspartate + 2-Oxoglutarate <=> Oxaloacetate + L-Glutamate (R00355, EC 2.6.1.1). Catalysed by aspartate aminotransferase: FM037_13725.
- Oxaloacetate <=> Phosphoenolpyruvate. ATP + Oxaloacetate <=> ADP + Phosphoenolpyruvate + CO2 (R00341, EC 4.1.1.49). Catalysed by phosphoenolpyruvate carboxykinase (ATP): FM037_27100.
- Pyruvate <=> Phosphoenolpyruvate. ATP + Pyruvate + H2O <=> AMP + Phosphoenolpyruvate + Orthophosphate (R00199, EC 2.7.9.2). Catalysed by pyruvate, water dikinase: ppsA (FM037_11965).
- Pyruvate <=> Phosphoenolpyruvate. ATP + Pyruvate <=> ADP + Phosphoenolpyruvate (R00200, EC 2.7.1.40). Catalysed by pyruvate kinase: pyk (FM037_15160).
- Pyruvate <=> Acetyl-CoA. Pyruvate + CoA + NAD+ <=> Acetyl-CoA + CO2 + NADH + H+ (R00209, EC 1.2.1.104). Catalysed by pyruvate dehydrogenase E1 component: aceE (FM037_01740); dihydrolipoyl dehydrogenase: lpdA; pyruvate dehydrogenase E2 component (dihydrolipoyllysine-residue acetyltransferase): aceF (FM037_01745).
- Pyruvate <=> Acetyl-CoA. 2 Reduced ferredoxin + Acetyl-CoA + CO2 + 2 H+ <=> 2 Oxidized ferredoxin + Pyruvate + CoA (R01196, EC 1.2.7.1). Catalysed by pyruvate-ferredoxin/flavodoxin oxidoreductase: nifJ (FM037_08575).
- 4-Coumarate <=> 4-Hydroxystyrene. 4-Coumarate <=> 4-Hydroxystyrene + CO2 (R02952, EC 4.1.1.102). Catalysed by flavin prenyltransferase: FM037_23775.
- L-Tyrosine <=> 3-(4-Hydroxyphenyl)pyruvate. L-Tyrosine + 2-Oxoglutarate <=> 3-(4-Hydroxyphenyl)pyruvate + L-Glutamate (R00734, EC 2.6.1.1, 2.6.1.57, 2.6.1.9). Catalysed by aspartate aminotransferase: FM037_13725; histidinol-phosphate aminotransferase: FM037_16200; aromatic-amino-acid transaminase: FM037_14245.
- Dimethylallyl diphosphate <=> tRNA containing 6-isopentenyladenosine. Dimethylallyl diphosphate + tRNA adenine <=> Diphosphate + tRNA containing 6-isopentenyladenosine (R01122, EC 2.5.1.75). Catalysed by tRNA dimethylallyltransferase: miaA (FM037_03665).
- Dimethylallyl diphosphate <=> 1-Hydroxy-2-methyl-2-butenyl 4-diphosphate. Dimethylallyl diphosphate + 2 Oxidized ferredoxin + H2O <=> 1-Hydroxy-2-methyl-2-butenyl 4-diphosphate + 2 Reduced ferredoxin + 2 H+ (R08210, EC 1.17.7.4). Catalysed by 4-hydroxy-3-methylbut-2-en-1-yl diphosphate reductase: ispH.
- 2,3-Dihydroxybenzoate <=> Enterochelin. 6 ATP + 3 2,3-Dihydroxybenzoate + 3 L-Serine <=> Enterochelin + 6 AMP + 6 Diphosphate (R07644, EC 6.3.2.14). Catalysed by enterobactin synthetase component D / holo-[acyl-carrier protein] synthase: FM037_13665, FM037_18435.
- Isochorismate <=> Salicylate. Isochorismate <=> Salicylate + Pyruvate (R06602, EC 4.2.99.21). Catalysed by salicylate synthetase: FM037_18480.
- L-Valine <=> 3-Methyl-2-oxobutanoic acid. L-Valine + Pyruvate <=> 3-Methyl-2-oxobutanoic acid + L-Alanine (R01215, EC 2.6.1.66). Catalysed by valine--pyruvate aminotransferase: FM037_18800; alanine-synthesizing transaminase: FM037_13070.
- 2-Oxoglutarate <=> Succinyl-CoA. 2-Oxoglutarate + CoA + NAD+ <=> Succinyl-CoA + CO2 + NADH + H+ (R08549, EC 1.2.1.105). Catalysed by 2-oxoglutarate dehydrogenase E1 component: sucA (FM037_17785); dihydrolipoyl dehydrogenase: lpdA; 2-oxoglutarate dehydrogenase E2 component (dihydrolipoamide succinyltransferase): odhB (FM037_17780).
- L-Glutamate <=> 2-Oxoglutarate. 2 L-Glutamate + NADP+ <=> L-Glutamine + 2-Oxoglutarate + NADPH + H+ (R00114, EC 1.4.1.13). Catalysed by glutamate synthase (NADPH) small chain: FM037_21780.
- L-Glutamate <=> L-Glutamyl 5-phosphate. ATP + L-Glutamate <=> ADP + L-Glutamyl 5-phosphate (R00239, EC 2.7.2.11). Catalysed by glutamate 5-kinase: proB (FM037_06675).
- L-Glutamate <=> N-Acetyl-L-glutamate. Acetyl-CoA + L-Glutamate <=> CoA + N-Acetyl-L-glutamate (R00259, EC 2.3.1.1). Catalysed by amino-acid N-acetyltransferase: FM037_26290.
- N-Acetyl-L-glutamate <=> N-Acetyl-L-glutamate 5-phosphate. ATP + N-Acetyl-L-glutamate <=> ADP + N-Acetyl-L-glutamate 5-phosphate (R02649, EC 2.7.2.8). Catalysed by acetylglutamate kinase: argB (FM037_01530).
- Uroporphyrinogen I <=> Coproporphyrinogen I. Uroporphyrinogen I <=> Coproporphyrinogen I + 4 CO2 (R04972, EC 4.1.1.37). Catalysed by uroporphyrinogen decarboxylase: hemE.
- Heme <=> Heme O. Heme + H2O + trans,trans-Farnesyl diphosphate <=> Heme O + Diphosphate (R07411, EC 2.5.1.141). Catalysed by heme o synthase: FM037_01015, FM037_28065.
- Heme O <=> Heme A. Heme O + H2O + 2 Acceptor <=> Heme A + 2 Reduced acceptor (R07412, EC 1.17.99.9). Catalysed by heme a synthase: FM037_01020.
- Heme <=> Biliverdin-IX-delta. Heme + 3 Reduced acceptor + 3 Oxygen <=> Biliverdin-IX-delta + CO + Fe2+ + 3 Acceptor + 3 H2O (R11816, EC 1.14.99.58). Catalysed by heme oxygenase (biliverdin-IX-beta and delta-forming): FM037_10970, hutZ (FM037_23300).
- 3-Phospho-D-glycerate <=> 3-Phosphonooxypyruvate. 3-Phospho-D-glycerate + NAD+ <=> 3-Phosphonooxypyruvate + NADH + H+ (R01513, EC 1.1.1.95). Catalysed by D-3-phosphoglycerate dehydrogenase / 2-oxoglutarate reductase: serA (FM037_04065).
- L-Serine <=> Pyruvate. L-Serine <=> Pyruvate + Ammonia (R00220, EC 4.3.1.17, 4.3.1.19). Catalysed by L-serine dehydratase: FM037_05270, FM037_12655, FM037_17930; threonine dehydratase: ilvA (FM037_25315).
- L-Serine <=> O-Phospho-L-serine. O-Phospho-L-serine + H2O <=> L-Serine + Orthophosphate (R00582, EC 3.1.3.3). Catalysed by phosphoserine phosphatase: serB (FM037_06920).
- O-Phospho-L-serine <=> 3-Phosphonooxypyruvate. O-Phospho-L-serine + 2-Oxoglutarate <=> 3-Phosphonooxypyruvate + L-Glutamate (R04173, EC 2.6.1.52). Catalysed by phosphoserine aminotransferase: serC (FM037_13720).
- L-Cystathionine <=> L-Homocysteine. L-Cystathionine + H2O <=> L-Homocysteine + Ammonia + Pyruvate (R01286, EC 4.4.1.13). Catalysed by cysteine-S-conjugate beta-lyase: FM037_12095.
- L-Homocysteine <=> L-Methionine. 5-Methyltetrahydrofolate + L-Homocysteine <=> Tetrahydrofolate + L-Methionine (R00946, EC 2.1.1.13). Catalysed by 5-methyltetrahydrofolate--homocysteine methyltransferase: metH (FM037_04865).
- 2-(2'-Methylthio)ethylmalic acid <=> 3-(2'-Methylthio)ethylmalic acid (R08620, EC 4.2.1.170). Catalysed by 3-isopropylmalate/(R)-2-methylmalate dehydratase large subunit: leuC.
- 2-Oxo-5-methylthiopentanoic acid <=> Homomethionine. 2-Oxo-5-methylthiopentanoic acid + L-Amino acid <=> Homomethionine + 2-Oxo acid (R08622, EC 2.6.1.-). Catalysed by branched-chain amino acid aminotransferase: FM037_25325, FM037_25900.
- L-Homocysteine <=> L-Methionine. 5-Methyltetrahydropteroyltri-L-glutamate + L-Homocysteine <=> Tetrahydropteroyltri-L-glutamate + L-Methionine (R04405, EC 2.1.1.14). Catalysed by 5-methyltetrahydropteroyltriglutamate--homocysteine methyltransferase: metE (FM037_05840).
- D-Glycerate <=> 2-Phospho-D-glycerate. D-Glycerate + ATP <=> 2-Phospho-D-glycerate + ADP (R08572, EC 2.7.1.165). Catalysed by glycerate 2-kinase: FM037_19220.
- 2-Phospho-D-glycerate <=> Phosphoenolpyruvate. 2-Phospho-D-glycerate <=> Phosphoenolpyruvate + H2O (R00658, EC 4.2.1.11). Catalysed by enolase 1/2/3: FM037_07525.
- 2-Phospho-D-glycerate <=> 3-Phospho-D-glycerate (R01518, EC 5.4.2.12). Catalysed by 2,3-bisphosphoglycerate-independent phosphoglycerate mutase: FM037_27970.
- Ammonia <=> Carbamoyl phosphate. ATP + Ammonia + HCO3- <=> ADP + Carbamoyl phosphate + H2O (R00150, EC 2.7.2.2). Catalysed by carbamate kinase: arcC (FM037_08565).
- Ammonia <=> L-Glutamine. L-Glutamine + H2O <=> L-Glutamate + Ammonia (R00256, EC 3.5.1.2, 6.3.5.5). Catalysed by glutaminase: glsB (FM037_21230); carbamoyl-phosphate synthase large subunit: carB; carbamoyl-phosphate synthase small subunit: carA.
- L-Proline <=> (S)-1-Pyrroline-5-carboxylate. L-Proline + NAD+ <=> (S)-1-Pyrroline-5-carboxylate + NADH + H+ (R01248, EC 1.5.1.2). Catalysed by pyrroline-5-carboxylate reductase: FM037_21190.
- L-Proline <=> (S)-1-Pyrroline-5-carboxylate. L-Proline + NADP+ <=> (S)-1-Pyrroline-5-carboxylate + NADPH + H+ (R01251, EC 1.5.1.2). Catalysed by pyrroline-5-carboxylate reductase: FM037_21190.
- L-Proline <=> (S)-1-Pyrroline-5-carboxylate. L-Proline + Quinone <=> (S)-1-Pyrroline-5-carboxylate + Hydroquinone (R01253, EC 1.5.5.2). Catalysed by RHH-type transcriptional regulator, proline utilization regulon repressor / proline dehydrogenase / delta 1-pyrroline-5-carboxylate dehydrogenase: putA (FM037_23890).
- ATP + Glycerol <=> ADP + sn-Glycerol 3-phosphate (R00847, EC 2.7.1.30). Catalysed by glycerol kinase: glpK (FM037_26210).
- Links Triacylglycerol and 1,2-Diacyl-sn-glycerol. Triacylglycerol + H2O <=> 1,2-Diacyl-sn-glycerol + Fatty acid (R02250, EC 3.1.1.3). Catalysed by triacylglycerol lipase: FM037_02635, FM037_19520.
- CDP-diacylglycerol <=> Phosphatidylserine. CDP-diacylglycerol + L-Serine <=> CMP + Phosphatidylserine (R01800, EC 2.7.8.8). Catalysed by CDP-diacylglycerol---serine O-phosphatidyltransferase: pssA (FM037_13795); CDP-diacylglycerol---serine O-phosphatidyltransferase: pssA (FM037_06160).
- Phosphatidylserine <=> Phosphatidylethanolamine. Phosphatidylserine <=> Phosphatidylethanolamine + CO2 (R02055, EC 4.1.1.65). Catalysed by phosphatidylserine decarboxylase: FM037_08730, FM037_08885.
- Phosphatidate <=> CDP-diacylglycerol. CTP + Phosphatidate <=> Diphosphate + CDP-diacylglycerol (R01799, EC 2.7.7.41). Catalysed by phosphatidate cytidylyltransferase: FM037_20155.

This pathway is Biosynthesis of secondary metabolites - Shewanella psychropiezotolerans.
KEGG pathway spsh01110
